One subsystem of Methylococcus_capsulatus_Bath-GEM_v1.0 (xinlia/BuildGEM), a genome-scale metabolic model of Methylococcus capsulatus str. Bath: 102 reactions and 98 genes.
The model file names no subsystems; reactions are grouped by the subsystem or pathway that their identifiers have in BiGG, VMH, KEGG or MetaCyc, so a group may be only a fragment of its pathway.

reaction | equation | compartment | EC | gene rule | PMID
4-Hydroxy-L-threonine synthase | H2O + 4-(phosphonooxy)-L-threonine -> 4-hydroxy-L-threonine + phosphate | cytosol | 4.2.3, 4.2.3.1 | thrC | -
Acyl-carrier protein synthase | apo-[acyl-carrier protein] + CoA -> holo-[acyl-carrier protein] + H(+) + adenosine 3',5'-bisphosphate | cytosol | 2.7.8.7 | MCA_RS07495 | - Closed in the default model.
8-amino-7-oxononanoate synthase | 8-amino-7-oxononanoic acid zwitterion + holo-[acyl-carrier protein] + CO(2) -> L-alanine zwitterion + Pimelyl-[acyl-carrier protein] | cytosol | 2.3.1.47 | bioF | - Closed in the default model.
8-amino-7-oxononanoate synthase | L-alanine zwitterion + H(+) + pimeloyl-CoA(5-) -> 8-amino-7-oxononanoic acid zwitterion + CO(2) + CoA | cytosol | 2.3.1.47 | bioF | -
Adenosylmethionine-8-amino-7-oxononanoate transaminase | 8-amino-7-oxononanoic acid zwitterion + S-adenosyl-L-methionine -> S-adenosyl-4-methylthio-2-oxobutanoate + 7,8-diaminononanoate cation | cytosol | 2.6.1.62 | MCA_RS00085 | -
Oxygen Independent coproporphyrinogen-III oxidase | 2 CO(2) + 2 5'-deoxyadenosine + 2 L-methionine zwitterion + protoporphyrinogen(2-) -> 2 S-adenosyl-L-methionine + coproporphyrinogen III(4-) | cytosol | 1.3.98.3, 1.3.99.22 | hemN or hemW or hemF | -
Precorrin-2 C20-methyltransferase | S-adenosyl-L-methionine + cobalt-sirohydrochlorin -> S-adenosyl-L-homocysteine + cobalt-precorrin 3 + H(+) | cytosol | 2.1.1.151 | cobI | -
Cobalt precorrin 5b methyltransferase | S-adenosyl-L-homocysteine + cobalt-precorrin-6A + 2 H(+) -> S-adenosyl-L-methionine + Cobalt-precorrin 5B | cytosol | 2.1.1.195 | MCA_RS11255 | -
Precorrin-3B C17-methyltransferase | S-adenosyl-L-methionine + cobalt-precorrin 3 -> S-adenosyl-L-homocysteine + cobalt-precorrin 4 | cytosol | 2.1.1.131 | cobJ | -
3-Dimethylubiquinonol 3-methyltransferase | 2-Octaprenyl-3-methyl-5-hydroxy-6-methoxy-1,4-benzoquinol [cytosol] + S-adenosyl-L-methionine [cytosol] -> S-adenosyl-L-homocysteine [cytosol] + H(+) [cytosol] + Ubiquinol-8 [inner membrane] | several | 2.1.1.64 | MCA_RS05740 or ubiG | -
2-octaprenyl-6-hydroxyphenol methylase | 3-(all-trans-octaprenyl)benzene-1,2-diol + S-adenosyl-L-methionine -> 2-methoxy-6-(all-trans-octaprenyl)phenol + S-adenosyl-L-homocysteine + H(+) | cytosol | 2.1.1.222 | MCA_RS05740 or ubiG | -
2-octaprenyl-6-methoxyphenol hydroxylase | 2-methoxy-6-(all-trans-octaprenyl)phenol + 0.5 dioxygen -> 2-Octaprenyl-6-methoxy-1,4-benzoquinol | cytosol | - | ubiH | -
2-Octaprenyl-6-methoxy-benzoquinol methylase | 2-Octaprenyl-6-methoxy-1,4-benzoquinol + S-adenosyl-L-methionine -> 2-Octaprenyl-3-methyl-6-methoxy- 1,4-benzoquinol + S-adenosyl-L-homocysteine + H(+) | cytosol | 2.1.1.201 | ubiE | -
2-Octaprenyl-3-methyl-6-methoxy-1,4-benzoquinol hydroxylase | 2-Octaprenyl-3-methyl-6-methoxy- 1,4-benzoquinol + 0.5 dioxygen -> 2-Octaprenyl-3-methyl-5-hydroxy-6-methoxy-1,4-benzoquinol | cytosol | - | MCA_RS08640 | -
Uroporphyrinogen methyltransferase | 2 S-adenosyl-L-methionine + uroporphyrinogen III(8-) -> 2 S-adenosyl-L-homocysteine + dihydrosirohydrochlorin + H(+) | cytosol | 2.1.1.107 | cysG or hemDX | -
Sirohydrochlorin dehydrogenase (NAD) | dihydrosirohydrochlorin + NAD(+) -> H(+) + NADH(2-) + sirohydrochlorin | cytosol | 1.3.1.76 | cysG | -
1-hydroxy-2-methyl-2-(E)-butenyl 4-diphosphate reductase (dmpp) | 1-hydroxy-2-methyl-2-(E)-butenyl 4-diphosphate + H(+) + NADH(2-) -> Dimethylallyl diphosphate + H2O + NAD(+) | cytosol | 1.17.1.2 | ispH | -
Dimethylallyltranstransferase | Dimethylallyl diphosphate + Isopentenyl diphosphate -> Geranyl diphosphate + diphosphate(3-) | cytosol | 2.5.1.1 | ispA | -
Geranyltranstransferase | Geranyl diphosphate + Isopentenyl diphosphate -> Farnesyl diphosphate + diphosphate(3-) | cytosol | 2.5.1.10 | ispA | -
Heme O synthase | Farnesyl diphosphate + H2O + heme b -> ferroheme o + diphosphate(3-) | cytosol | 2.5.1.- | cyoE | -
Heme A synthase | H2O + ferroheme o <-> 4 H(+) + heme a | cytosol | 1.3 | MCA_RS08740 | -
Hydroxybenzoate octaprenyltransferase | 4-hydroxybenzoate + all-trans-Octaprenyl diphosphate <-> 4-hydroxy-3-octaprenylbenzoate + diphosphate(3-) | cytosol | 2.5.1.39 | ubiA | -
Octaprenyl-hydroxybenzoate decarboxylase | 4-hydroxy-3-octaprenylbenzoate + H(+) <-> 2-octaprenylphenol + CO(2) | cytosol | 4.1.1.98 | MCA_RS06120 or ubiD | -
2-Octaprenylphenol hydroxylase | 2-octaprenylphenol + 0.5 dioxygen -> 3-(all-trans-octaprenyl)benzene-1,2-diol | cytosol | - | MCA_RS09195 or ubiB | -
Nicotinate-nucleotide diphosphorylase (carboxylating) | 2 H(+) + 5-phosphoribosyl diphosphate + quinolinate(2-) <-> CO(2) + nicotinate beta-D-ribonucleotide + diphosphate(3-) | cytosol | 2.4.2.19 | nadC | -
Phosphopantothenoylcysteine decarboxylase | N-[(R)-4-phosphonatopantothenoyl]-L-cysteinate + H(+) <-> CO(2) + D-pantetheine 4'-phosphate | cytosol | 4.1.1.36 | coaBC | -
Pantetheine-phosphate adenylyltransferase | ATP + H(+) + D-pantetheine 4'-phosphate -> 3'-dephospho-CoA(2-) + diphosphate(3-) | cytosol | 2.7.7.3 | coaD | -
Dephospho-CoA kinase | ATP + 3'-dephospho-CoA(2-) -> ADP + CoA + H(+) | cytosol | 2.7.1.24 | coaE | -
Nicotinamide-nucleotide adenylyltransferase | ATP + H(+) + beta-nicotinamide D-ribonucleotide <-> NAD(+) + diphosphate(3-) | cytosol | 2.7.7.1, 2.7.7.18 | nadD | -
NAD kinase | ATP + NAD(+) -> ADP + H(+) + NADP(+) | cytosol | 2.7.1.23 | MCA_RS09135 or pntB or MCA_RS13545 | -
Phosphopantothenate-cysteine ligase | (R)-4'-phosphopantothenate + CTP(3-) + L-cysteine zwitterion <-> N-[(R)-4-phosphonatopantothenoyl]-L-cysteinate + CMP + H(+) + diphosphate(3-) | cytosol | 6.3.2.5 | coaBC | -
Nicotinate-nucleotide dimethylbenzimidazole phosphoribosyltransferase | 5,6-dimethylbenzimidazole + nicotinate beta-D-ribonucleotide -> alpha-ribazole 5'-phosphate(2-) + H(+) + nicotinate | cytosol | 2.4.2.21 | cobT | -
Alpha-ribazole 5-phosphate phosphatase | alpha-ribazole 5'-phosphate(2-) + H2O <-> phosphate + alpha-ribazole | cytosol | 3.1.3.73 | cobC | -
Adenosylcobalamin 5'-phosphate synthase | adenosylcobinamide-GDP + alpha-ribazole <-> adenosylcobalamin + GMP(3-) + H(+) | cytosol | 2.7.8.26 | MCA_RS02320 | -
Octaprenyl pyrophosphate synthase | Farnesyl diphosphate + 5 Isopentenyl diphosphate -> all-trans-Octaprenyl diphosphate + 5 diphosphate(3-) | cytosol | 2.5.1.90 | MCA_RS14690 | -
Undecaprenyl diphosphate synthase | Farnesyl diphosphate + 8 Isopentenyl diphosphate -> 8 diphosphate(3-) + Undecaprenyl diphosphate | cytosol | 2.5.1, 2.5.1.31, 2.5.1. | MCA_RS02835 | -
1-hydroxy-2-methyl-2-(E)-butenyl 4-diphosphate reductase (ipdp) | 1-hydroxy-2-methyl-2-(E)-butenyl 4-diphosphate + H(+) + NADH(2-) -> H2O + Isopentenyl diphosphate + NAD(+) | cytosol | 1.17.1.2 | ispH | -
Sirohydrochlorin ferrochelatase | Fe(2+) + sirohydrochlorin -> 3 H(+) + siroheme | cytosol | 4.99.1.4 | cysG | - Closed in the default model.
Coproporphyrinogen oxidase (O2 required) | coproporphyrinogen III(4-) + 2 H(+) + dioxygen -> 2 CO(2) + 2 H2O + protoporphyrinogen(2-) | cytosol | 1.3.3.3 | hemF or hemN or hemW | -
Protoporphyrinogen oxidase (aerobic) | 1.5 dioxygen + protoporphyrinogen(2-) -> 3 H2O + Protoporphyrin | cytosol | 1.3.3.4 | - | -
Ferrochelatase | Fe(2+) + Protoporphyrin -> 2 H(+) + heme b | cytosol | 4.99.1.1 | hemH | -
Pimeloyl-[ACP] methyl ester esterase | methanol + Pimelyl-[acyl-carrier protein] -> H2O + Pimelyl-[acyl-carrier protein] methyl ester | cytosol | 3.1.1.85 | bioH | -
4-amino-4-deoxychorismate synthase | chorismate(2-) + L-glutamine zwitterion -> 4-amino-4-deoxychorismate(1-) + L-glutamate | cytosol | 2.6.1.85 | pabB | -
4-aminobenzoate synthase | 4-amino-4-deoxychorismate(1-) -> 4-aminobenzoate + H(+) + pyruvate | cytosol | 4.1.3.38 | pabC | -
Dihydropteroate synthase | 2-Amino-4-hydroxy-6-hydroxymethyl-7,8-dihydropteridine diphosphate + 4-aminobenzoate -> 7,8-dihydropteroate + diphosphate(3-) | cytosol | 2.5.1.15 | folP | -
Dihydrofolate synthase | ATP + 7,8-dihydropteroate + L-glutamate -> ADP + dihydrofolate(2-) + H(+) + phosphate | cytosol | 6.3.2.12, 6.3.2.17 | folC | -
Dihydrofolate reductase | dihydrofolate(2-) + H(+) + NADPH -> NADP(+) + (6S)-5,6,7,8-tetrahydrofolate | cytosol | 1.5.1.3 | MCA_RS13370 | -
1-deoxy-D-xylulose 5-phosphate synthase | D-glyceraldehyde 3-phosphate + H(+) + pyruvate -> CO(2) + 1-deoxy-D-xylulose 5-phosphate(2-) | cytosol | 2.2.1.7 | dxs | -
1-deoxy-D-xylulose reductoisomerase | 1-deoxy-D-xylulose 5-phosphate(2-) + H(+) + NADPH -> 2-C-methyl-D-erythritol 4-phosphate(2-) + NADP(+) | cytosol | 1.1.1.267 | ispC | -
2-C-methyl-D-erythritol 4-phosphate cytidylyltransferase | 2-C-methyl-D-erythritol 4-phosphate(2-) + CTP(3-) + H(+) -> 4-CDP-2-C-methyl-D-erythritol(2-) + diphosphate(3-) | cytosol | 2.7.7.60 | ispD | -
4-(cytidine 5'-diphospho)-2-C-methyl-D-erythritol kinase | 4-CDP-2-C-methyl-D-erythritol(2-) + ATP -> 4-CDP-2-C-methyl-D-erythritol 2-phosphate + ADP + H(+) | cytosol | 2.7.1.148 | ispE | -
2-C-methyl-D-erythritol 2,4-cyclodiphosphate synthase | 4-CDP-2-C-methyl-D-erythritol 2-phosphate -> 2-C-methyl-D-erythritol 2,4-cyclic diphosphate(2-) + CMP | cytosol | 4.6.1.12 | ispF | -
2C-methyl-D-erythritol 2,4 cyclodiphosphate dehydratase | 2-C-methyl-D-erythritol 2,4-cyclic diphosphate(2-) + 2 Flavodoxin reduced + H(+) -> 2 Flavodoxin semi oxidized + 1-hydroxy-2-methyl-2-(E)-butenyl 4-diphosphate + H2O | cytosol | - | ispG | -
Thiazole phosphate synthesis | ATP + L-cysteine zwitterion + 1-deoxy-D-xylulose 5-phosphate(2-) + L-tyrosine zwitterion -> 4-Hydroxy-benzyl alcohol + 4-methyl-5-(2-phosphonatooxyethyl)thiazole(2-) + L-alanine zwitterion + AMP + CO(2) + H2O + H(+) + diphosphate(3-) | cytosol | - | MCA_RS01045 or MCA_RS01215 or MCA_RS04850 or MCA_RS14115 | -
Thiamine-phosphate diphosphorylase | 2-Methyl-4-amino-5-hydroxymethylpyrimidine diphosphate + 4-methyl-5-(2-phosphonatooxyethyl)thiazole(2-) + H(+) -> diphosphate(3-) + thiamine(1+) monophosphate(2-) | cytosol | 2.5.1.3 | thiE | -
Thiamine-phosphate kinase | ATP + thiamine(1+) monophosphate(2-) -> ADP + Thiamine diphosphate | cytosol | 2.7.4.16 | thiL | -
Thiamin pyrophosphatase | H2O + Thiamine diphosphate -> H(+) + phosphate + thiamine(1+) monophosphate(2-) | cytosol | 3.6.1, 3.6.1.-, 3.6.1.15 | thiL | -
Gamma-glutamylcysteine synthetase | ATP + L-cysteine zwitterion + L-glutamate -> ADP + L-gamma-glutamyl-L-cysteinate(1-) + H(+) + phosphate | cytosol | 6.3.2.2 | gshA | -
Glutathione synthetase | ATP + L-gamma-glutamyl-L-cysteinate(1-) + glycine -> ADP + glutathione + H(+) + phosphate | cytosol | 6.3.2.3 | gshB | -
Glutathione hydralase (periplasmic) | glutathione + H2O -> L-cysteinylglycine + L-glutamate | cytosol | 3.4.19, 3.4.19.13 | ggt | -
Glutamyl-tRNA synthetase | ATP + L-glutamate + tRNA(Glu) -> AMP + L-glutamyl-tRNA(Glu) + diphosphate(3-) | cytosol | 6.1.1, 6.1.1.17, 6.1.1.24 | gltX or gltX | -
Glutamyl-tRNA reductase | L-glutamyl-tRNA(Glu) + H(+) + NADPH -> (S)-4-amino-5-oxopentanoic acid zwitterion + NADP(+) + tRNA(Glu) | cytosol | 1.2.1.70 | hemA | -
Glutamate-1-semialdehyde aminotransferase | (S)-4-amino-5-oxopentanoic acid zwitterion <-> 5-aminolevulinate | cytosol | 5.4.3.8 | hemL | -
Porphobilinogen synthase | 2 5-aminolevulinate <-> 2 H2O + H(+) + porphobilinogen(1-) | cytosol | 4.2.1.24 | hemB | -
Hydroxymethylbilane synthase | H2O + 4 porphobilinogen(1-) -> preuroporphyrinogen(8-) + 4 Ammonium | cytosol | 2.5.1.61, 4.3.1.8 | hemC | -
Uroporphyrinogen-III synthase | preuroporphyrinogen(8-) <-> H2O + uroporphyrinogen III(8-) | cytosol | 4.2.1.75 | hemDX | -
Uroporphyrinogen decarboxylase (uroporphyrinogen III) | 4 H(+) + uroporphyrinogen III(8-) -> 4 CO(2) + coproporphyrinogen III(4-) | cytosol | 4.1.1.37 | hemE | -
Adenosylcobyric acid synthase (glutamine-hydrolysing) | adenosylcob(III)yrinate a,c-diamide + 4 ATP + 4 L-glutamine zwitterion + 4 H2O -> adenosylcobyrate + 4 ADP + 4 L-glutamate + 4 H(+) + 4 phosphate | cytosol | 6.3.5.10 | MCA_RS11285 | -
5-amino-6-(5-phosphoribosylamino)uracil reductase | 5-amino-6-(5-phospho-D-ribosylamino)uracil + H(+) + NADPH -> 5-amino-6-(5-phospho-D-ribitylamino)uracil + NADP(+) | cytosol | 1.1.1.193 | ribD | -
Pyrimidine phosphatase | 5-amino-6-(5-phospho-D-ribitylamino)uracil + H2O -> 5-amino-6-(D-ribitylamino)uracil + phosphate | cytosol | 3.1.3.-, 3.1.3.104 | - | -
Riboflavin synthase | 5-amino-6-(D-ribitylamino)uracil + 1-deoxy-L-glycero-tetrulose 4-phosphate <-> 6,7-dimethyl-8-(1-D-ribityl)lumazine + 2 H2O + phosphate | cytosol | 2.5.1.78, 2.5.1.9 | ribH | -
Riboflavin synthase | 2 6,7-dimethyl-8-(1-D-ribityl)lumazine <-> 5-amino-6-(D-ribitylamino)uracil + riboflavin | cytosol | 2.5.1.9 | MCA_RS08145 or MCA_RS09165 | -
Riboflavin kinase | ATP + riboflavin -> ADP + flavin mononucleotide + H(+) | cytosol | 2.7.1.26 | ribF | -
FMN adenylyltransferase | ATP + flavin mononucleotide + H(+) -> FAD + diphosphate(3-) | cytosol | 2.7.7.2 | ribF | -
Aspartate 1-decarboxylase | L-aspartate(1-) + H(+) -> beta-alanine zwitterion + CO(2) | cytosol | 4.1.1.11, 4.1.1.15 | panD | -
Pantothenate synthase | beta-alanine zwitterion + ATP + (R)-pantoate -> AMP + H(+) + (R)-pantothenate + diphosphate(3-) | cytosol | 6.3.2.1 | panC | -
Pantothenate kinase | ATP + (R)-pantothenate -> (R)-4'-phosphopantothenate + ADP + H(+) | cytosol | 2.7.1.33 | MCA_RS08750 | -
L-aspartate oxidase | L-aspartate(1-) + dioxygen -> hydrogen peroxide + H(+) + Iminoaspartate | cytosol | 1.4.3.16 | nadB | -
Quinolinate synthase | glycerone phosphate + Iminoaspartate -> 2 H2O + phosphate + quinolinate(2-) | cytosol | 2.5.1.72 | nadA | -
Cobinamide adenyltransferase | ATP + cob(I)inamide + H(+) -> adenosylcobinamide + triphosphate(4-) | cytosol | 2.5.1.17 | MCA_RS08920 or cobO | -
Adenosyl cobinamide kinase | adenosylcobinamide + ATP -> adenosylcobinamide phosphate(1-) + ADP + H(+) | cytosol | 2.7.1.156 | cobU | -
Adenosyl cobinamide phosphate guanyltransferase | adenosylcobinamide phosphate(1-) + GTP + H(+) -> adenosylcobinamide-GDP + diphosphate(3-) | cytosol | 2.7.7.62 | cobU | -
7-cyano-7-deazaguanine reductase | 3 H(+) + 2 NADPH + 7-cyano-7-deazaguanine -> 2 NADP(+) + 7-ammoniomethyl-7-deazaguanine | cytosol | 1.7.1.13 | queF | -
Chorismate pyruvate lyase | chorismate(2-) -> 4-hydroxybenzoate + pyruvate | cytosol | 4.1.3.40 | MCA_RS06580 | -
Cobalt-Precorrin-6A reductase | cobalt-precorrin-6A + H(+) + NADPH -> Cobalt-dihydro-precorrin 6 + NADP(+) | cytosol | 1.3.1.54 | - | -
Cyclic pyranopterin monophosphate synthase | GTP + H2O -> cyclic pyranopterin monophosphate hydrate + diphosphate(3-) | cytosol | 4.1.99.18 | moaA or moaC | -
3,4-Dihydroxy-2-butanone-4-phosphate synthase | D-ribulose 5-phosphate(2-) <-> 1-deoxy-L-glycero-tetrulose 4-phosphate + formate + H(+) | cytosol | 4.1.99.12 | ribBA | -
Dethiobiotin synthase | ADP + dethiobiotin(1-) + 3 H(+) + phosphate -> ATP + CO(2) + 7,8-diaminononanoate cation | cytosol | 6.3.3.3 | bioD | -
Enoylglutaryl-[ACP] methyl ester reductase | Enoylglutaryl-[acp] methyl ester + H(+) + NADPH -> Glutaryl-[acp] methyl ester + NADP(+) | cytosol | 1.3.1.10 | MCA_RS06235 | -
Enoylpimeloyl-[ACP] methyl ester reductase | Enoylpimeloyl-[acp] methyl ester + H(+) + NADPH -> NADP(+) + Pimelyl-[acyl-carrier protein] methyl ester | cytosol | 1.3.1.10 | MCA_RS06235 | -
GTP cyclohydrolase I | GTP + H2O -> 7,8-dihydroneopterin 3'-triphosphate(4-) + formate + H(+) | cytosol | 3.5.4.16 | folE | -
Guanosine-5'-triphosphate,3'-diphosphate diphosphatase | H(+) + phosphate + guanosine 3',5'-bis(diphosphate) -> guanosine 3'-diphosphate 5'-triphosphate + H2O | cytosol | 3.6.1.11, 3.6.1.40 | ppx | -
GTP diphosphokinase | AMP + guanosine 3'-diphosphate 5'-triphosphate + H(+) -> ATP + GTP | cytosol | 2.7.6.5 | MCA_RS09415 | -
Hydroxymethylpyrimidine kinase (ATP) | 4-amino-5-hydroxymethyl-2-methylpyrimidine + ATP <-> 4-amino-2-methyl-5-phosphonatomethylpyrimidine(2-) + ADP + H(+) | cytosol | 2.7.1.49 | thiD | -
Phosphomethylpyrimidine kinase | 4-amino-2-methyl-5-phosphonatomethylpyrimidine(2-) + ATP -> 2-Methyl-4-amino-5-hydroxymethylpyrimidine diphosphate + ADP | cytosol | 2.7.4.7 | thiD | -
3-methyl-2-oxobutanoate hydroxymethyltransferase | 3-methyl-2-oxobutanoate + H2O + (6R)-5,10-methylenetetrahydrofolate -> 2-dehydropantoate + (6S)-5,6,7,8-tetrahydrofolate | cytosol | 2.1.2.11 | panB | -
2-dehydropantoate 2-reductase | 2-dehydropantoate + H(+) + NADPH -> NADP(+) + (R)-pantoate | cytosol | 1.1.1.169 | MCA_RS12370 | -
Nicotinamidase | H2O + nicotinamide -> nicotinate + Ammonium | cytosol | 3.5.1.19 | MCA_RS13510 | -
3-Oxo-glutaryl-[ACP] methyl ester dehydratase | Enoylglutaryl-[acp] methyl ester + H2O -> 3-Hydroxyglutaryl-[acp] methyl ester | cytosol | 4.2.1.59 | fabZ | -
O-Phospho-4-hydroxy-L-threonine:2-oxoglutarate aminotransferase | 2-oxoglutarate + 4-(phosphonooxy)-L-threonine -> L-glutamate + (R)-3-hydroxy-2-oxo-4-(phosphonatoooxy)butanoate | cytosol | 2.6.1.52 | serC | -
3-Oxo-pimeloyl-[ACP] methyl ester dehydratase | Enoylpimeloyl-[acp] methyl ester + H2O -> 3-Hydroxypimeloyl-[acp] methyl ester | cytosol | 4.2.1.59 | fabZ | -
Guanosine-3',5'-bis(diphosphate) 3'-diphosphatase | H2O + guanosine 3',5'-bis(diphosphate) -> GDP(2-) + diphosphate(3-) | cytosol | 3.1.7.2 | MCA_RS09900 | -

Genes: thrC, cobU, MCA_RS07495, pabC, pabB, MCA_RS11285, MCA_RS02320, MCA_RS00085, bioF, ribD, panD, nadB, MCA_RS08920, cobO, queF, ispE, MCA_RS06580, MCA_RS11255, cobI, cobJ, moaA, moaC, hemF, hemN, hemW, ribBA, bioD, MCA_RS13370, folC, folP, ispA, ispH, MCA_RS05740, ubiG, coaE, MCA_RS12370, ispC, dxs, MCA_RS06235, hemH, ribF, hemL, gshA, hemA, gltX, ggt, gshB, folE, ppx, MCA_RS09415, ubiA, MCA_RS08740, cyoE, hemC, thiD, ispG, ispF, ispD, panB, MCA_RS09135, pntB, MCA_RS13545, nadD, MCA_RS13510, cobT, nadC, MCA_RS14690, fabZ, serC, ubiE, MCA_RS08640, ubiH, MCA_RS06120, ubiD, MCA_RS09195, ubiB, panC, bioH, MCA_RS08750, hemB, coaBC, MCA_RS09900, coaD, nadA, ribH, MCA_RS08145, MCA_RS09165, cobC, cysG, thiL, MCA_RS01045, MCA_RS01215, MCA_RS04850, MCA_RS14115, thiE, MCA_RS02835, hemDX, hemE

Subsystem: Cofactor and Prosthetic Group Biosynthesis